Cell Envelope Biosynthesis in Burkholderia gladioli
Subsystem of Burkholderia.gladioli_12_model (LanCong07/maize), a genome-scale metabolic model of Burkholderia gladioli. It holds 9 reactions.
The model file names no subsystems; reactions are grouped by the subsystem or pathway that their identifiers have in BiGG, VMH, KEGG or MetaCyc, so a group may be only a fragment of its pathway.

reaction | equation | compartment | EC | gene rule | PMID
D-alanine-D-alanine ligase (reversible) | 2 D-Alanine + ATP <=> ADP + D-Alanyl-D-alanine + H+ + Phosphate | cytosol | 6.3.2.4 | - | -
UDP-N-acetylmuramoyl-L-alanyl-D-glutamyl-meso-2,6-diaminopimeloyl-D-alanyl-D-alanine synthetase | D-Alanyl-D-alanine + ATP + UDP-N-acetylmuramoyl-L-alanyl-D-gamma-glutamyl-meso-2,6-diaminopimelate => ADP + H+ + Phosphate + UDP-N-acetylmuramoyl-L-alanyl-D-glutamyl-meso-2,6-diaminopimeloyl-D-alanyl-D-alanine | cytosol | 6.3.2.10 | - | -
Phospho-N-acetylmuramoyl-pentapeptide-transferase (meso-2,6-diaminopimelate) | Undecaprenyl phosphate + UDP-N-acetylmuramoyl-L-alanyl-D-glutamyl-meso-2,6-diaminopimeloyl-D-alanyl-D-alanine => Undecaprenyl-diphospho-N-acetylmuramoyl-L-alanyl-D-glutamyl-meso-2,6-diaminopimeloyl-D-alanyl-D-alanine + UMP | cytosol | 2.7.8.13 | - | -
UDP-N-acetylglucosamine-N-acetylmuramyl-(pentapeptide)pyrophosphoryl-undecaprenol N-acetylglucosamine transferase | UDP-N-acetyl-D-glucosamine + Undecaprenyl-diphospho-N-acetylmuramoyl-L-alanyl-D-glutamyl-meso-2,6-diaminopimeloyl-D-alanyl-D-alanine => H+ + Undecaprenyl-diphospho-N-acetylmuramoyl-(N-acetylglucosamine)-L-ala-D-glu-meso-2,6-diaminopimeloyl-D-ala-D-ala + UDP | cytosol | 2.4.1.227 | - | -
Fatty-acid-CoA thioesterase (decanoate) | Decanoyl-CoA (n-C10:0CoA) + H2O => CoA + Decanoate (n-C10:0) + H+ | cytosol | 3.1.2.2 | - | -
UTP-glucose-1-phosphate uridylyltransferase (irreversible) | D-Glucose 1-phosphate + H+ + UTP => Diphosphate + UDPglucose | cytosol | 2.7.7.64, 2.7.7.9 | - | -
UDP-N-acetylenolpyruvoylglucosamine reductase | H+ + NADPH + UDP-N-acetyl-3-O-(1-carboxyvinyl)-D-glucosamine => NADP+ + UDP-N-acetylmuramate | cytosol | 1.3.1.98 | - | -
Undecaprenyl-diphosphatase | H2O + Undecaprenyl diphosphate => H+ + Phosphate + Undecaprenyl phosphate | cytosol | - | - | -
Boundary reactions, extracellular space, leaves the system: Undecaprenyl phosphate.